One subsystem of AGORA2 Curtobacterium flaccumfaciens UCD AKU, a genome-scale metabolic model of Curtobacterium flaccumfaciens UCD AKU, version 2.01: 6 reactions and 12 genes.

1. 3, 4-Dihydroxyphenylethyleneglycol:NAD+ Oxidoreductase, EC 1.1.1.1
   3,4-Dihydroxymandelaldehyde + H+ + NADH ⇌ 3,4-Dihydroxyphenylethyleneglycol + NAD+  (cytosol)
   Genes: g.31863.CDS.947 or g.31863.CDS.615 or g.31863.CDS.2308 or g.31863.CDS.116

2. 5 carboxy 2 oxohept 3 enedioate decarboxylation, EC 4.1.1.68
   5-Carboxy-2-oxohept-3-enedioate + H+ → 2-Hydroxyhepta-2-4-dienedioate + CO2  (cytosol)
   Genes: g.31863.CDS.995

3. 2-hydroxyhepta-2,4-diene-1,7-dioate isomerase, EC 4.1.1.68
   2-Hydroxyhepta-2-4-dienedioate ⇌ 2-Oxohept-3-ene-1,7-dioate  (cytosol)
   Genes: g.31863.CDS.995

4. Arogenate dehydrogenase (NAD+), EC 1.3.1.43
   L-Arogenate + NAD+ ⇌ CO2 + NADH + L-tyrosine  (cytosol)
   Genes: 1292022.3.1971_22.peg

5. Arogenate dehydrogenase (NADP+), EC 1.3.1.78
   L-Arogenate + NADP+ ⇌ CO2 + NADPH + L-tyrosine  (cytosol)
   Genes: g.31863.CDS.2562

6. Tyrosine Transaminase, EC 2.6.1.1, 2.6.1.5, 2.6.1.57, 2.6.1.9
   2-Oxoglutarate + L-tyrosine ⇌ 3-(4-hydroxyphenyl)pyruvate + L-glutamate  (cytosol)
   Genes: 1292022.3.1634_21.peg or 1292022.3.1980_20.peg or 1292022.3.2325_21.peg or 1292022.3.2757_21.peg or 1292022.3.3283_21.peg

Subsystem: Tyrosine metabolism